modelKMX_HSA (edkerk/pcSecYeastSpecies): Transport (part 51 of 101)
Organism: an organism or community that the file does not name
21474 reactions and 269 genes.
The model file names no subsystems; reactions are grouped by the subsystem or pathway that their identifiers have in BiGG, VMH, KEGG or MetaCyc, so a group may be only a fragment of its pathway.

- H2O [cytoplasm] + GTP [cytoplasm] + KLMA 30001 M8 GNG G4 mature[Golgi] [Golgi] → H+ [cytoplasm] + phosphate [cytoplasm] + GDP [cytoplasm] + KLMA_30001_folding [cell envelope]. KLMA 30001 M8 GNG G4 mature LDSV Arf1p Sec3p Sec5p Sec6p Sec8p Sec10p Sec15p Exo70p Exo84p Sec4p Chc1p Clc1p, no gene assigned.
- KLMA_30001_folding [cell envelope] → r 1415 10 fwd complex [cytoplasm]. r_1415_10_fwd_complex_formation, no gene assigned.
- KLMA_30001_folding [cell envelope] → r 1415 10 rvs complex [cytoplasm]. r_1415_10_rvs_complex_formation, no gene assigned.
- KLMA_30001_folding [cell envelope] → r 1425 7 fwd complex [cytoplasm]. r_1425_7_fwd_complex_formation, no gene assigned.
- KLMA_30001_folding [cell envelope] → r 1425 7 rvs complex [cytoplasm]. r_1425_7_rvs_complex_formation, no gene assigned.
- KLMA_30001_folding [cell envelope] → r 1435 10 fwd complex [cytoplasm]. r_1435_10_fwd_complex_formation, no gene assigned.
- KLMA_30001_folding [cell envelope] → r 1435 10 rvs complex [cytoplasm]. r_1435_10_rvs_complex_formation, no gene assigned.
- KLMA_30001_folding [cell envelope] → r 1436 10 fwd complex [cytoplasm]. r_1436_10_fwd_complex_formation, no gene assigned.
- KLMA_30001_folding [cell envelope] → r 1436 10 rvs complex [cytoplasm]. r_1436_10_rvs_complex_formation, no gene assigned.
- KLMA_30001_folding [cell envelope] → r 1441 10 fwd complex [cytoplasm]. r_1441_10_fwd_complex_formation, no gene assigned.
- KLMA_30001_folding [cell envelope] → r 1441 10 rvs complex [cytoplasm]. r_1441_10_rvs_complex_formation, no gene assigned.
- KLMA_30001_folding [cell envelope] → r 1452 7 fwd complex [cytoplasm]. r_1452_7_fwd_complex_formation, no gene assigned.
- KLMA_30001_folding [cell envelope] → r 1452 7 rvs complex [cytoplasm]. r_1452_7_rvs_complex_formation, no gene assigned.
- KLMA_30001_folding [cell envelope] → r 1453 10 fwd complex [cytoplasm]. r_1453_10_fwd_complex_formation, no gene assigned.
- KLMA_30001_folding [cell envelope] → r 1453 10 rvs complex [cytoplasm]. r_1453_10_rvs_complex_formation, no gene assigned.
- KLMA_30001_folding [cell envelope] → r 1455 6 fwd complex [cytoplasm]. r_1455_6_fwd_complex_formation, no gene assigned.
- KLMA_30001_folding [cell envelope] → r 1455 6 rvs complex [cytoplasm]. r_1455_6_rvs_complex_formation, no gene assigned.
- KLMA_30001_folding [cell envelope] → r 1457 6 fwd complex [cytoplasm]. r_1457_6_fwd_complex_formation, no gene assigned.
- KLMA_30001_folding [cell envelope] → r 1457 6 rvs complex [cytoplasm]. r_1457_6_rvs_complex_formation, no gene assigned.
- KLMA_30001_folding [cell envelope] → r 1458 10 fwd complex [cytoplasm]. r_1458_10_fwd_complex_formation, no gene assigned.
- KLMA_30001_folding [cell envelope] → r 1458 10 rvs complex [cytoplasm]. r_1458_10_rvs_complex_formation, no gene assigned.
- KLMA_30001_folding [cell envelope] → r 1459 10 fwd complex [cytoplasm]. r_1459_10_fwd_complex_formation, no gene assigned.
- KLMA_30001_folding [cell envelope] → r 1459 10 rvs complex [cytoplasm]. r_1459_10_rvs_complex_formation, no gene assigned.
- KLMA_30001_folding [cell envelope] → r 1460 11 fwd complex [cytoplasm]. r_1460_11_fwd_complex_formation, no gene assigned.
- KLMA_30001_folding [cell envelope] → r 1460 11 rvs complex [cytoplasm]. r_1460_11_rvs_complex_formation, no gene assigned.
- KLMA_30001_folding [cell envelope] → r 1464 11 fwd complex [cytoplasm]. r_1464_11_fwd_complex_formation, no gene assigned.
- KLMA_30001_folding [cell envelope] → r 1464 11 rvs complex [cytoplasm]. r_1464_11_rvs_complex_formation, no gene assigned.
- KLMA_30001_folding [cell envelope] → r 1465 10 fwd complex [cytoplasm]. r_1465_10_fwd_complex_formation, no gene assigned.
- KLMA_30001_folding [cell envelope] → r 1465 10 rvs complex [cytoplasm]. r_1465_10_rvs_complex_formation, no gene assigned.
- KLMA_30001_folding [cell envelope] → r 1467 7 fwd complex [cytoplasm]. r_1467_7_fwd_complex_formation, no gene assigned.
- KLMA_30001_folding [cell envelope] → r 1467 7 rvs complex [cytoplasm]. r_1467_7_rvs_complex_formation, no gene assigned.
- KLMA_30001_folding [cell envelope] → r 1468 10 fwd complex [cytoplasm]. r_1468_10_fwd_complex_formation, no gene assigned.
- KLMA_30001_folding [cell envelope] → r 1468 10 rvs complex [cytoplasm]. r_1468_10_rvs_complex_formation, no gene assigned.
- KLMA_30001_folding [cell envelope] → r 1469 10 fwd complex [cytoplasm]. r_1469_10_fwd_complex_formation, no gene assigned.
- KLMA_30001_folding [cell envelope] → r 1469 10 rvs complex [cytoplasm]. r_1469_10_rvs_complex_formation, no gene assigned.
- KLMA_30001_folding [cell envelope] → r 1471 10 fwd complex [cytoplasm]. r_1471_10_fwd_complex_formation, no gene assigned.
- KLMA_30001_folding [cell envelope] → r 1471 10 rvs complex [cytoplasm]. r_1471_10_rvs_complex_formation, no gene assigned.
- KLMA_30001_folding [cell envelope] → r 1472 10 fwd complex [cytoplasm]. r_1472_10_fwd_complex_formation, no gene assigned.
- KLMA_30001_folding [cell envelope] → r 1472 10 rvs complex [cytoplasm]. r_1472_10_rvs_complex_formation, no gene assigned.
- KLMA_30001_folding [cell envelope] → r 1473 10 fwd complex [cytoplasm]. r_1473_10_fwd_complex_formation, no gene assigned.
- KLMA_30001_folding [cell envelope] → r 1473 10 rvs complex [cytoplasm]. r_1473_10_rvs_complex_formation, no gene assigned.
- KLMA_30001_folding [cell envelope] → r 1474 10 fwd complex [cytoplasm]. r_1474_10_fwd_complex_formation, no gene assigned.
- KLMA_30001_folding [cell envelope] → r 1474 10 rvs complex [cytoplasm]. r_1474_10_rvs_complex_formation, no gene assigned.
- KLMA_30001_folding [cell envelope] → r 1475 10 fwd complex [cytoplasm]. r_1475_10_fwd_complex_formation, no gene assigned.
- KLMA_30001_folding [cell envelope] → r 1475 10 rvs complex [cytoplasm]. r_1475_10_rvs_complex_formation, no gene assigned.
- KLMA_30001_folding [cell envelope] → r 1478 11 fwd complex [cytoplasm]. r_1478_11_fwd_complex_formation, no gene assigned.
- KLMA_30001_folding [cell envelope] → r 1478 11 rvs complex [cytoplasm]. r_1478_11_rvs_complex_formation, no gene assigned.
- KLMA_30001_folding [cell envelope] → r 1479 10 fwd complex [cytoplasm]. r_1479_10_fwd_complex_formation, no gene assigned.
- KLMA_30001_folding [cell envelope] → r 1479 10 rvs complex [cytoplasm]. r_1479_10_rvs_complex_formation, no gene assigned.
- KLMA_30001_folding [cell envelope] → r 1489 10 complex [cytoplasm]. r_1489_10_complex_formation, no gene assigned.
- KLMA_30001_folding [cell envelope] → r 1490 12 fwd complex [cytoplasm]. r_1490_12_fwd_complex_formation, no gene assigned.
- 15 ATP [cytoplasm] + 15 H2O [cytoplasm] + KLMA 30010 translocate 3 [cytoplasm] → 15 H+ [cytoplasm] + 15 ADP [cytoplasm] + 15 phosphate [cytoplasm] + KLMA_30010 [endoplasmic reticulum]. KLMA_30010_Post_translation_PSTA_sec_BIP_NEFS_complex, no gene assigned.
- 8 Ubiquitin for Transfer [cytoplasm] + KLMA_30010_misf_G5 [endoplasmic reticulum] → 8 Ubiquitin [cytoplasm] + KLMA 30010 misf G6 [cytoplasm]. KLMA_30010_Survaliancecplx formation of misfoled protein_Yos9p_Hrd1p_Hrd3p, no gene assigned.
- H2O [cytoplasm] + GTP [cytoplasm] + KLMA 30010 mature[Golgi] [Golgi] → H+ [cytoplasm] + phosphate [cytoplasm] + GDP [cytoplasm] + KLMA_30010_folding [cell envelope]. KLMA 30010 mature LDSV Arf1p Sec3p Sec5p Sec6p Sec8p Sec10p Sec15p Exo70p Exo84p Sec4p Chc1p Clc1p, no gene assigned.
- KLMA_30010_folding [cell envelope] → r 1321 15 fwd complex [cytoplasm]. r_1321_15_fwd_complex_formation, no gene assigned.
- KLMA_30010_folding [cell envelope] → r 1321 15 rvs complex [cytoplasm]. r_1321_15_rvs_complex_formation, no gene assigned.
- KLMA_30010_folding [cell envelope] → r 1323 15 fwd complex [cytoplasm]. r_1323_15_fwd_complex_formation, no gene assigned.
- KLMA_30010_folding [cell envelope] → r 1323 15 rvs complex [cytoplasm]. r_1323_15_rvs_complex_formation, no gene assigned.
- KLMA_30010_folding [cell envelope] → r 1324 15 fwd complex [cytoplasm]. r_1324_15_fwd_complex_formation, no gene assigned.
- KLMA_30010_folding [cell envelope] → r 1324 15 rvs complex [cytoplasm]. r_1324_15_rvs_complex_formation, no gene assigned.
- KLMA_30010_folding [cell envelope] → r 1331 15 fwd complex [cytoplasm]. r_1331_15_fwd_complex_formation, no gene assigned.
- KLMA_30010_folding [cell envelope] → r 1331 15 rvs complex [cytoplasm]. r_1331_15_rvs_complex_formation, no gene assigned.
- KLMA_30010_folding [cell envelope] → r 1334 15 fwd complex [cytoplasm]. r_1334_15_fwd_complex_formation, no gene assigned.
- KLMA_30010_folding [cell envelope] → r 1334 15 rvs complex [cytoplasm]. r_1334_15_rvs_complex_formation, no gene assigned.
- KLMA_30010_folding [cell envelope] → r 1335 15 fwd complex [cytoplasm]. r_1335_15_fwd_complex_formation, no gene assigned.
- KLMA_30010_folding [cell envelope] → r 1335 15 rvs complex [cytoplasm]. r_1335_15_rvs_complex_formation, no gene assigned.
- KLMA_30010_folding [cell envelope] → r 1336 15 fwd complex [cytoplasm]. r_1336_15_fwd_complex_formation, no gene assigned.
- KLMA_30010_folding [cell envelope] → r 1336 15 rvs complex [cytoplasm]. r_1336_15_rvs_complex_formation, no gene assigned.
- KLMA_30010_folding [cell envelope] → r 1337 15 fwd complex [cytoplasm]. r_1337_15_fwd_complex_formation, no gene assigned.
- KLMA_30010_folding [cell envelope] → r 1337 15 rvs complex [cytoplasm]. r_1337_15_rvs_complex_formation, no gene assigned.
- KLMA_30010_folding [cell envelope] → r 1338 15 fwd complex [cytoplasm]. r_1338_15_fwd_complex_formation, no gene assigned.
- KLMA_30010_folding [cell envelope] → r 1338 15 rvs complex [cytoplasm]. r_1338_15_rvs_complex_formation, no gene assigned.
- KLMA_30010_folding [cell envelope] → r 1339 15 fwd complex [cytoplasm]. r_1339_15_fwd_complex_formation, no gene assigned.
- KLMA_30010_folding [cell envelope] → r 1339 15 rvs complex [cytoplasm]. r_1339_15_rvs_complex_formation, no gene assigned.
- KLMA_30010_folding [cell envelope] → r 1343 15 fwd complex [cytoplasm]. r_1343_15_fwd_complex_formation, no gene assigned.
- KLMA_30010_folding [cell envelope] → r 1343 15 rvs complex [cytoplasm]. r_1343_15_rvs_complex_formation, no gene assigned.
- KLMA_30010_folding [cell envelope] → r 1344 15 fwd complex [cytoplasm]. r_1344_15_fwd_complex_formation, no gene assigned.
- KLMA_30010_folding [cell envelope] → r 1344 15 rvs complex [cytoplasm]. r_1344_15_rvs_complex_formation, no gene assigned.
- KLMA_30010_folding [cell envelope] → r 1350 15 fwd complex [cytoplasm]. r_1350_15_fwd_complex_formation, no gene assigned.
- KLMA_30010_folding [cell envelope] → r 1350 15 rvs complex [cytoplasm]. r_1350_15_rvs_complex_formation, no gene assigned.
- KLMA_30010_folding [cell envelope] → r 1355 15 fwd complex [cytoplasm]. r_1355_15_fwd_complex_formation, no gene assigned.
- KLMA_30010_folding [cell envelope] → r 1355 15 rvs complex [cytoplasm]. r_1355_15_rvs_complex_formation, no gene assigned.
- KLMA_30010_folding [cell envelope] → r 1380 13 fwd complex [cytoplasm]. r_1380_13_fwd_complex_formation, no gene assigned.
- KLMA_30010_folding [cell envelope] → r 1380 13 rvs complex [cytoplasm]. r_1380_13_rvs_complex_formation, no gene assigned.
- KLMA_30010_folding [cell envelope] → r 1381 13 fwd complex [cytoplasm]. r_1381_13_fwd_complex_formation, no gene assigned.
- KLMA_30010_folding [cell envelope] → r 1381 13 rvs complex [cytoplasm]. r_1381_13_rvs_complex_formation, no gene assigned.
- KLMA_30010_folding [cell envelope] → r 1382 16 fwd complex [cytoplasm]. r_1382_16_fwd_complex_formation, no gene assigned.
- KLMA_30010_folding [cell envelope] → r 1382 16 rvs complex [cytoplasm]. r_1382_16_rvs_complex_formation, no gene assigned.
- KLMA_30010_folding [cell envelope] → r 1390 15 fwd complex [cytoplasm]. r_1390_15_fwd_complex_formation, no gene assigned.
- KLMA_30010_folding [cell envelope] → r 1390 15 rvs complex [cytoplasm]. r_1390_15_rvs_complex_formation, no gene assigned.
- KLMA_30010_folding [cell envelope] → r 1398 15 fwd complex [cytoplasm]. r_1398_15_fwd_complex_formation, no gene assigned.
- KLMA_30010_folding [cell envelope] → r 1398 15 rvs complex [cytoplasm]. r_1398_15_rvs_complex_formation, no gene assigned.
- KLMA_30010_folding [cell envelope] → r 1562 15 fwd complex [cytoplasm]. r_1562_15_fwd_complex_formation, no gene assigned.
- KLMA_30010_folding [cell envelope] → r 1562 15 rvs complex [cytoplasm]. r_1562_15_rvs_complex_formation, no gene assigned.
- KLMA_30010_folding [cell envelope] → r 1568 15 fwd complex [cytoplasm]. r_1568_15_fwd_complex_formation, no gene assigned.
- KLMA_30010_folding [cell envelope] → r 1568 15 rvs complex [cytoplasm]. r_1568_15_rvs_complex_formation, no gene assigned.
- KLMA_30010_folding [cell envelope] → r 1569 15 fwd complex [cytoplasm]. r_1569_15_fwd_complex_formation, no gene assigned.
- KLMA_30010_folding [cell envelope] → r 1569 15 rvs complex [cytoplasm]. r_1569_15_rvs_complex_formation, no gene assigned.
- KLMA_30010_folding [cell envelope] → r 1585 15 fwd complex [cytoplasm]. r_1585_15_fwd_complex_formation, no gene assigned.
- KLMA_30010_folding [cell envelope] → r 1585 15 rvs complex [cytoplasm]. r_1585_15_rvs_complex_formation, no gene assigned.
- KLMA_30010_folding [cell envelope] → r 1586 15 fwd complex [cytoplasm]. r_1586_15_fwd_complex_formation, no gene assigned.
- KLMA_30010_folding [cell envelope] → r 1586 15 rvs complex [cytoplasm]. r_1586_15_rvs_complex_formation, no gene assigned.
- KLMA_30010_folding [cell envelope] → r 1588 15 fwd complex [cytoplasm]. r_1588_15_fwd_complex_formation, no gene assigned.
- KLMA_30010_folding [cell envelope] → r 1588 15 rvs complex [cytoplasm]. r_1588_15_rvs_complex_formation, no gene assigned.
- KLMA 30013 peptide [cytoplasm] → KLMA 30013 peptide [mitochondrion]. Importing KLMA_30013 into m, no gene assigned.
- KLMA 30013 subunit [mitochondrion] → KLMA 30013 subunit [cytoplasm]. export KLMA_30013 subunit from m, no gene assigned.
- 14 ATP [cytoplasm] + 14 H2O [cytoplasm] + KLMA 30017 translocate 3 [cytoplasm] → 14 H+ [cytoplasm] + 14 ADP [cytoplasm] + 14 phosphate [cytoplasm] + KLMA_30017 [endoplasmic reticulum]. KLMA_30017_Post_translation_PSTA_sec_BIP_NEFS_complex, no gene assigned.
- 8 Ubiquitin for Transfer [cytoplasm] + KLMA_30017_misf_G5 [endoplasmic reticulum] → 8 Ubiquitin [cytoplasm] + KLMA 30017 misf G6 [cytoplasm]. KLMA_30017_Survaliancecplx formation of misfoled protein_Yos9p_Hrd1p_Hrd3p, no gene assigned.
- H2O [cytoplasm] + GTP [cytoplasm] + KLMA 30017 mature[Golgi] [Golgi] → H+ [cytoplasm] + phosphate [cytoplasm] + GDP [cytoplasm] + KLMA_30017_folding [cell envelope]. KLMA 30017 mature LDSV Arf1p Sec3p Sec5p Sec6p Sec8p Sec10p Sec15p Exo70p Exo84p Sec4p Chc1p Clc1p, no gene assigned.
- KLMA_30017_folding [cell envelope] → r 1318 20 complex [cytoplasm]. r_1318_20_complex_formation, no gene assigned.
- KLMA_30017_folding [cell envelope] → r 1319 20 fwd complex [cytoplasm]. r_1319_20_fwd_complex_formation, no gene assigned.
- KLMA_30017_folding [cell envelope] → r 1319 20 rvs complex [cytoplasm]. r_1319_20_rvs_complex_formation, no gene assigned.
- KLMA_30017_folding [cell envelope] → r 1322 10 complex [cytoplasm]. r_1322_10_complex_formation, no gene assigned.
- KLMA_30017_folding [cell envelope] → r 1327 20 complex [cytoplasm]. r_1327_20_complex_formation, no gene assigned.
- KLMA_30017_folding [cell envelope] → r 1330 20 complex [cytoplasm]. r_1330_20_complex_formation, no gene assigned.
- KLMA_30017_folding [cell envelope] → r 1332 15 complex [cytoplasm]. r_1332_15_complex_formation, no gene assigned.
- KLMA_30017_folding [cell envelope] → r 1340 11 complex [cytoplasm]. r_1340_11_complex_formation, no gene assigned.
- KLMA_30017_folding [cell envelope] → r 1342 20 complex [cytoplasm]. r_1342_20_complex_formation, no gene assigned.
- KLMA_30017_folding [cell envelope] → r 1345 14 complex [cytoplasm]. r_1345_14_complex_formation, no gene assigned.
- KLMA_30017_folding [cell envelope] → r 1348 1 complex [cytoplasm]. r_1348_1_complex_formation, no gene assigned.
- KLMA_30017_folding [cell envelope] → r 1354 21 complex [cytoplasm]. r_1354_21_complex_formation, no gene assigned.
- KLMA_30017_folding [cell envelope] → r 1356 19 complex [cytoplasm]. r_1356_19_complex_formation, no gene assigned.
- KLMA_30017_folding [cell envelope] → r 1357 22 complex [cytoplasm]. r_1357_22_complex_formation, no gene assigned.
- KLMA_30017_folding [cell envelope] → r 1359 10 complex [cytoplasm]. r_1359_10_complex_formation, no gene assigned.
- KLMA_30017_folding [cell envelope] → r 1361 21 complex [cytoplasm]. r_1361_21_complex_formation, no gene assigned.
- KLMA_30017_folding [cell envelope] → r 1362 13 complex [cytoplasm]. r_1362_13_complex_formation, no gene assigned.
- KLMA_30017_folding [cell envelope] → r 1363 22 complex [cytoplasm]. r_1363_22_complex_formation, no gene assigned.
- KLMA_30017_folding [cell envelope] → r 1364 20 complex [cytoplasm]. r_1364_20_complex_formation, no gene assigned.
- KLMA_30017_folding [cell envelope] → r 1365 24 complex [cytoplasm]. r_1365_24_complex_formation, no gene assigned.
- KLMA_30017_folding [cell envelope] → r 1367 22 complex [cytoplasm]. r_1367_22_complex_formation, no gene assigned.
- KLMA_30017_folding [cell envelope] → r 1368 20 complex [cytoplasm]. r_1368_20_complex_formation, no gene assigned.
- KLMA_30017_folding [cell envelope] → r 1369 21 complex [cytoplasm]. r_1369_21_complex_formation, no gene assigned.
- KLMA_30017_folding [cell envelope] → r 1370 11 complex [cytoplasm]. r_1370_11_complex_formation, no gene assigned.
- KLMA_30017_folding [cell envelope] → r 1371 21 complex [cytoplasm]. r_1371_21_complex_formation, no gene assigned.
- KLMA_30017_folding [cell envelope] → r 1373 21 complex [cytoplasm]. r_1373_21_complex_formation, no gene assigned.
- KLMA_30017_folding [cell envelope] → r 1374 20 complex [cytoplasm]. r_1374_20_complex_formation, no gene assigned.
- KLMA_30017_folding [cell envelope] → r 1375 21 complex [cytoplasm]. r_1375_21_complex_formation, no gene assigned.
- KLMA_30017_folding [cell envelope] → r 1376 20 complex [cytoplasm]. r_1376_20_complex_formation, no gene assigned.
- KLMA_30017_folding [cell envelope] → r 1377 22 complex [cytoplasm]. r_1377_22_complex_formation, no gene assigned.
- KLMA_30017_folding [cell envelope] → r 1378 22 complex [cytoplasm]. r_1378_22_complex_formation, no gene assigned.
- KLMA_30017_folding [cell envelope] → r 1379 21 complex [cytoplasm]. r_1379_21_complex_formation, no gene assigned.
- KLMA_30017_folding [cell envelope] → r 1401 20 complex [cytoplasm]. r_1401_20_complex_formation, no gene assigned.
- KLMA_30017_folding [cell envelope] → r 1402 20 complex [cytoplasm]. r_1402_20_complex_formation, no gene assigned.
- KLMA_30017_folding [cell envelope] → r 1403 20 complex [cytoplasm]. r_1403_20_complex_formation, no gene assigned.
- KLMA_30017_folding [cell envelope] → r 1559 20 complex [cytoplasm]. r_1559_20_complex_formation, no gene assigned.
- KLMA_30017_folding [cell envelope] → r 1560 20 complex [cytoplasm]. r_1560_20_complex_formation, no gene assigned.
- H2O [cytoplasm] + KLMA 30019 translocate 3 [cytoplasm] → KLMA_30019 [endoplasmic reticulum] + KLMA_30019_sp [endoplasmic reticulum]. KLMA_30019 Signal peptidase, no gene assigned.
- 2 Glucose(3)Mannose(9)GlucoseNAc(2)-PP-dolichol [endoplasmic reticulum] + KLMA_30019 [endoplasmic reticulum] → 2 dolichyl phosphate[endoplasmic reticulum] + KLMA_30019_G3M9 [endoplasmic reticulum]. KLMA_30019_ERNG_NG_OSTC_complex ER N-glycosylation, no gene assigned.
- KLMA_30019_sp [endoplasmic reticulum] → KLMA 30019 sp [cytoplasm]. KLMA_30019_export sp to cytosol, no gene assigned.
- 8 Ubiquitin for Transfer [cytoplasm] + KLMA_30019_M9_misf_G5 [endoplasmic reticulum] → 8 Ubiquitin [cytoplasm] + KLMA 30019 M9 misf G6 [cytoplasm]. KLMA_30019_M9_Survaliancecplx formation of misfoled protein_Yos9p_Hrd1p_Hrd3p, no gene assigned.
- KLMA 30019 M9 misf G6 [cytoplasm] → 4 N-acetyl-alpha-D-glucosamine 1-phosphate [cytoplasm] + 14 D-mannose [endoplasmic reticulum] + KLMA 30019 misfolding [cytoplasm]. KLMA 30019 M9 ERAD sec Dsk2p Rad23p Png1p Uba1p complex, no gene assigned.
- KLMA 30019 M8 GNG G4 mature[Golgi] [Golgi] → KLMA 30019 folding [cytoplasm]. KLMA 30019 M8 GNG G4 mature transportFromGolgiToOthercompartment, no gene assigned.
- H2O [cytoplasm] + KLMA 30028 translocate 3 [cytoplasm] → KLMA_30028 [endoplasmic reticulum] + KLMA_30028_sp [endoplasmic reticulum]. KLMA_30028 Signal peptidase, no gene assigned.
- 2 dolichyl D-mannosyl phosphate [endoplasmic reticulum] + KLMA_30028 [endoplasmic reticulum] → 2 dolichyl phosphate[endoplasmic reticulum] + KLMA_30028_OG_M1 [endoplasmic reticulum]. KLMA_30028_OG_EROG_Pmt2p_Pmt5p_Pmt1p_Pmt6p_Pmt4p_Pmt3p_complex ER O-glycosylation, no gene assigned.
- 2 Glucose(3)Mannose(9)GlucoseNAc(2)-PP-dolichol [endoplasmic reticulum] + KLMA_30028_OG_M1 [endoplasmic reticulum] → 2 dolichyl phosphate[endoplasmic reticulum] + KLMA_30028_OG_M1_G3M9 [endoplasmic reticulum]. KLMA_30028_OG_M1_ERNG_NG_OSTC_complex ER N-glycosylation, no gene assigned.
- KLMA_30028_sp [endoplasmic reticulum] → KLMA 30028 sp [cytoplasm]. KLMA_30028_export sp to cytosol, no gene assigned.
- 8 Ubiquitin for Transfer [cytoplasm] + KLMA_30028_OG_M1_M9_misf_G5 [endoplasmic reticulum] → 8 Ubiquitin [cytoplasm] + KLMA 30028 OG M1 M9 misf G6 [cytoplasm]. KLMA 30028 OG M1 M9 ERADM sec Sbh1p Sss1p Ssh1p Cdc48p Ubx2p Ufd1p Npl4p complex, no gene assigned.
- KLMA 30028 OG M1 M9 misf G6 [cytoplasm] → 4 N-acetyl-alpha-D-glucosamine 1-phosphate [cytoplasm] + 16 D-mannose [endoplasmic reticulum] + KLMA 30028 misfolding [cytoplasm]. KLMA 30028 OG M1 M9 ERAD sec Dsk2p Rad23p Png1p Uba1p complex, no gene assigned.
- 2 H2O [cytoplasm] + 2 GTP [cytoplasm] + KLMA 30028 OG M1 M8 GNG G4 GOG G2 mature[Golgi] [Golgi] → 2 H+ [cytoplasm] + 2 phosphate [cytoplasm] + 2 GDP [cytoplasm] + KLMA 30028 OG M1 M8 GNG G4 GOG G2 mature COPI G1 [cytoplasm]. KLMA 30028 OG M1 M8 GNG G4 GOG G2 mature GLER COPI formation Arf1p Gea1p Gea2p Rer1p Erd2p Cop1p Sec26p Sec27p Sec21p Ret2p Sec28p Ret3p, no gene assigned.
- KLMA 30028 OG M1 M8 GNG G4 GOG G2 mature COPI G1 [cytoplasm] → KLMA_30028_mature [endoplasmic reticulum]. KLMA 30028 OG M1 M8 GNG G4 GOG G2 mature GLER COPI uncoating and fission Rer1p Ret2p Cop1p Sec27p Sec21p Bet1p, no gene assigned.
- H2O [cytoplasm] + KLMA 30031 translocate 3 [cytoplasm] → KLMA_30031 [endoplasmic reticulum] + KLMA_30031_sp [endoplasmic reticulum]. KLMA_30031 Signal peptidase, no gene assigned.
- 2 dolichyl D-mannosyl phosphate [endoplasmic reticulum] + KLMA_30031 [endoplasmic reticulum] → 2 dolichyl phosphate[endoplasmic reticulum] + KLMA_30031_OG_M1 [endoplasmic reticulum]. KLMA_30031_OG_EROG_Pmt2p_Pmt5p_Pmt1p_Pmt6p_Pmt4p_Pmt3p_complex ER O-glycosylation, no gene assigned.
- Glucose(3)Mannose(9)GlucoseNAc(2)-PP-dolichol [endoplasmic reticulum] + KLMA_30031_OG_M1 [endoplasmic reticulum] → dolichyl phosphate[endoplasmic reticulum] + KLMA_30031_OG_M1_G3M9 [endoplasmic reticulum]. KLMA_30031_OG_M1_ERNG_NG_OSTC_complex ER N-glycosylation, no gene assigned.
- KLMA_30031_sp [endoplasmic reticulum] → KLMA 30031 sp [cytoplasm]. KLMA_30031_export sp to cytosol, no gene assigned.
- 8 Ubiquitin for Transfer [cytoplasm] + KLMA_30031_OG_M1_M9_misf_G5 [endoplasmic reticulum] → 8 Ubiquitin [cytoplasm] + KLMA 30031 OG M1 M9 misf G6 [cytoplasm]. KLMA_30031_OG_M1_M9_Survaliancecplx formation of misfoled protein_Yos9p_Hrd1p_Hrd3p, no gene assigned.
- KLMA 30031 OG M1 M9 misf G6 [cytoplasm] → 2 N-acetyl-alpha-D-glucosamine 1-phosphate [cytoplasm] + 9 D-mannose [endoplasmic reticulum] + KLMA 30031 misfolding [cytoplasm]. KLMA 30031 OG M1 M9 ERAD sec Dsk2p Rad23p Png1p Uba1p complex, no gene assigned.
- H2O [cytoplasm] + KLMA 30034 translocate 3 [cytoplasm] → KLMA_30034 [endoplasmic reticulum] + KLMA_30034_sp [endoplasmic reticulum]. KLMA_30034 Signal peptidase, no gene assigned.
- 8 Glucose(3)Mannose(9)GlucoseNAc(2)-PP-dolichol [endoplasmic reticulum] + KLMA_30034 [endoplasmic reticulum] → 8 dolichyl phosphate[endoplasmic reticulum] + KLMA_30034_G3M9 [endoplasmic reticulum]. KLMA_30034_ERNG_NG_OSTC_complex ER N-glycosylation, no gene assigned.
- KLMA_30034_sp [endoplasmic reticulum] → KLMA 30034 sp [cytoplasm]. KLMA_30034_export sp to cytosol, no gene assigned.
- 8 Ubiquitin for Transfer [cytoplasm] + KLMA_30034_M9_misf_G5 [endoplasmic reticulum] → 8 Ubiquitin [cytoplasm] + KLMA 30034 M9 misf G6 [cytoplasm]. KLMA_30034_M9_Survaliancecplx formation of misfoled protein_Yos9p_Hrd1p_Hrd3p, no gene assigned.
- KLMA 30034 M9 misf G6 [cytoplasm] → 16 N-acetyl-alpha-D-glucosamine 1-phosphate [cytoplasm] + 56 D-mannose [endoplasmic reticulum] + KLMA 30034 misfolding [cytoplasm]. KLMA 30034 M9 ERAD sec Dsk2p Rad23p Png1p Uba1p complex, no gene assigned.
- H2O [cytoplasm] + GTP [cytoplasm] + KLMA 30034 M8 GNG G4 mature[Golgi] [Golgi] → H+ [cytoplasm] + phosphate [cytoplasm] + GDP [cytoplasm] + KLMA_30034_folding [cell envelope]. KLMA 30034 M8 GNG G4 mature LDSV Arf1p Sec3p Sec5p Sec6p Sec8p Sec10p Sec15p Exo70p Exo84p Sec4p Chc1p Clc1p, no gene assigned.
- KLMA_30034_folding [cell envelope] → r 1218 3 complex [cytoplasm]. r_1218_3_complex_formation, no gene assigned.
- KLMA_30034_folding [cell envelope] → r 1241 4 complex [cytoplasm]. r_1241_4_complex_formation, no gene assigned.
- KLMA_30034_folding [cell envelope] → r 1243 8 complex [cytoplasm]. r_1243_8_complex_formation, no gene assigned.
- KLMA_30034_folding [cell envelope] → r 1256 9 complex [cytoplasm]. r_1256_9_complex_formation, no gene assigned.
- KLMA_30034_folding [cell envelope] → r 1296 3 complex [cytoplasm]. r_1296_3_complex_formation, no gene assigned.
- KLMA_30034_folding [cell envelope] → r 1297 8 complex [cytoplasm]. r_1297_8_complex_formation, no gene assigned.
- H2O [cytoplasm] + KLMA 30035 translocate 3 [cytoplasm] → KLMA_30035 [endoplasmic reticulum] + KLMA_30035_sp [endoplasmic reticulum]. KLMA_30035 Signal peptidase, no gene assigned.
- KLMA_30035_sp [endoplasmic reticulum] → KLMA 30035 sp [cytoplasm]. KLMA_30035_export sp to cytosol, no gene assigned.
- 8 Ubiquitin for Transfer [cytoplasm] + KLMA_30035_misf_G5 [endoplasmic reticulum] → 8 Ubiquitin [cytoplasm] + KLMA 30035 misf G6 [cytoplasm]. KLMA_30035_ERADM_sec_Sbh1p_Sss1p_Ssh1p_Cdc48p_Ubx2p_Ufd1p_Npl4p_complex, no gene assigned.
- 2 H2O [cytoplasm] + 2 GTP [cytoplasm] + KLMA 30035 mature[Golgi] [Golgi] → 2 H+ [cytoplasm] + 2 phosphate [cytoplasm] + 2 GDP [cytoplasm] + KLMA 30035 mature COPI G1 [cytoplasm]. KLMA 30035 mature GLER COPI formation Arf1p Gea1p Gea2p Rer1p Erd2p Cop1p Sec26p Sec27p Sec21p Ret2p Sec28p Ret3p, no gene assigned.
- KLMA 30035 mature COPI G1 [cytoplasm] → KLMA_30035_mature [endoplasmic reticulum]. KLMA 30035 mature GLER COPI uncoating and fission Rer1p Ret2p Cop1p Sec27p Sec21p Bet1p, no gene assigned.
- KLMA_30035_mature [endoplasmic reticulum] → KLMA_30035_folding [endoplasmic reticulum membrane]. KLMA_30035_mature_GLER3_final demand, no gene assigned.
- KLMA_30035_folding [endoplasmic reticulum membrane] → r 0362 complex [cytoplasm]. r_0362_complex_formation, no gene assigned.
- KLMA_30035_folding [endoplasmic reticulum membrane] → r 0375 2 complex [cytoplasm]. r_0375_2_complex_formation, no gene assigned.
- KLMA_30035_folding [endoplasmic reticulum membrane] → r 0381 complex [cytoplasm]. r_0381_complex_formation, no gene assigned.
- H2O [cytoplasm] + KLMA 30063 translocate 3 [cytoplasm] → KLMA_30063 [endoplasmic reticulum] + KLMA_30063_sp [endoplasmic reticulum]. KLMA_30063 Signal peptidase, no gene assigned.
- Glucose(3)Mannose(9)GlucoseNAc(2)-PP-dolichol [endoplasmic reticulum] + KLMA_30063 [endoplasmic reticulum] → dolichyl phosphate[endoplasmic reticulum] + KLMA_30063_G3M9 [endoplasmic reticulum]. KLMA_30063_ERNG_NG_OSTC_complex ER N-glycosylation, no gene assigned.
- KLMA_30063_sp [endoplasmic reticulum] → KLMA 30063 sp [cytoplasm]. KLMA_30063_export sp to cytosol, no gene assigned.
- 8 Ubiquitin for Transfer [cytoplasm] + KLMA_30063_M9_misf_G5 [endoplasmic reticulum] → 8 Ubiquitin [cytoplasm] + KLMA 30063 M9 misf G6 [cytoplasm]. KLMA_30063_M9_Survaliancecplx formation of misfoled protein_Yos9p_Hrd1p_Hrd3p, no gene assigned.
- KLMA 30063 M9 misf G6 [cytoplasm] → 2 N-acetyl-alpha-D-glucosamine 1-phosphate [cytoplasm] + 7 D-mannose [endoplasmic reticulum] + KLMA 30063 misfolding [cytoplasm]. KLMA 30063 M9 ERAD sec Dsk2p Rad23p Png1p Uba1p complex, no gene assigned.
- H2O [cytoplasm] + GTP [cytoplasm] + KLMA 30063 M8 GNG G4 mature[Golgi] [Golgi] → H+ [cytoplasm] + phosphate [cytoplasm] + GDP [cytoplasm] + KLMA_30063_folding [cell envelope]. KLMA 30063 M8 GNG G4 mature LDSV Arf1p Sec3p Sec5p Sec6p Sec8p Sec10p Sec15p Exo70p Exo84p Sec4p Chc1p Clc1p, no gene assigned.
- KLMA_30063_folding [cell envelope] → r 0402 1 complex [cytoplasm]. r_0402_1_complex_formation, no gene assigned.
- 14 ATP [cytoplasm] + 14 H2O [cytoplasm] + KLMA 30073 translocate 3 [cytoplasm] → 14 H+ [cytoplasm] + 14 ADP [cytoplasm] + 14 phosphate [cytoplasm] + KLMA_30073 [endoplasmic reticulum]. KLMA_30073_Post_translation_PSTA_sec_BIP_NEFS_complex, no gene assigned.
- 8 Ubiquitin for Transfer [cytoplasm] + KLMA_30073_misf_G5 [endoplasmic reticulum] → 8 Ubiquitin [cytoplasm] + KLMA 30073 misf G6 [cytoplasm]. KLMA_30073_Survaliancecplx formation of misfoled protein_Yos9p_Hrd1p_Hrd3p, no gene assigned.
- H2O [cytoplasm] + GTP [cytoplasm] + KLMA 30073 mature[Golgi] [Golgi] → H+ [cytoplasm] + phosphate [cytoplasm] + GDP [cytoplasm] + KLMA_30073_folding [cell envelope]. KLMA 30073 mature LDSV Arf1p Sec3p Sec5p Sec6p Sec8p Sec10p Sec15p Exo70p Exo84p Sec4p Chc1p Clc1p, no gene assigned.
- KLMA_30073_folding [cell envelope] → r 1318 19 complex [cytoplasm]. r_1318_19_complex_formation, no gene assigned.
- KLMA_30073_folding [cell envelope] → r 1319 19 fwd complex [cytoplasm]. r_1319_19_fwd_complex_formation, no gene assigned.
- KLMA_30073_folding [cell envelope] → r 1319 19 rvs complex [cytoplasm]. r_1319_19_rvs_complex_formation, no gene assigned.
- KLMA_30073_folding [cell envelope] → r 1327 19 complex [cytoplasm]. r_1327_19_complex_formation, no gene assigned.
- KLMA_30073_folding [cell envelope] → r 1330 19 complex [cytoplasm]. r_1330_19_complex_formation, no gene assigned.
- KLMA_30073_folding [cell envelope] → r 1332 14 complex [cytoplasm]. r_1332_14_complex_formation, no gene assigned.
- KLMA_30073_folding [cell envelope] → r 1340 10 complex [cytoplasm]. r_1340_10_complex_formation, no gene assigned.
- KLMA_30073_folding [cell envelope] → r 1342 19 complex [cytoplasm]. r_1342_19_complex_formation, no gene assigned.
- KLMA_30073_folding [cell envelope] → r 1354 19 complex [cytoplasm]. r_1354_19_complex_formation, no gene assigned.
- KLMA_30073_folding [cell envelope] → r 1356 17 complex [cytoplasm]. r_1356_17_complex_formation, no gene assigned.
- KLMA_30073_folding [cell envelope] → r 1357 20 complex [cytoplasm]. r_1357_20_complex_formation, no gene assigned.
- KLMA_30073_folding [cell envelope] → r 1361 19 complex [cytoplasm]. r_1361_19_complex_formation, no gene assigned.
- KLMA_30073_folding [cell envelope] → r 1363 20 complex [cytoplasm]. r_1363_20_complex_formation, no gene assigned.
- KLMA_30073_folding [cell envelope] → r 1365 19 complex [cytoplasm]. r_1365_19_complex_formation, no gene assigned.
- KLMA_30073_folding [cell envelope] → r 1367 20 complex [cytoplasm]. r_1367_20_complex_formation, no gene assigned.
- KLMA_30073_folding [cell envelope] → r 1368 18 complex [cytoplasm]. r_1368_18_complex_formation, no gene assigned.
- KLMA_30073_folding [cell envelope] → r 1369 19 complex [cytoplasm]. r_1369_19_complex_formation, no gene assigned.
- KLMA_30073_folding [cell envelope] → r 1370 10 complex [cytoplasm]. r_1370_10_complex_formation, no gene assigned.
- KLMA_30073_folding [cell envelope] → r 1371 19 complex [cytoplasm]. r_1371_19_complex_formation, no gene assigned.
- KLMA_30073_folding [cell envelope] → r 1373 19 complex [cytoplasm]. r_1373_19_complex_formation, no gene assigned.
- KLMA_30073_folding [cell envelope] → r 1374 19 complex [cytoplasm]. r_1374_19_complex_formation, no gene assigned.
- KLMA_30073_folding [cell envelope] → r 1375 19 complex [cytoplasm]. r_1375_19_complex_formation, no gene assigned.
- KLMA_30073_folding [cell envelope] → r 1377 20 complex [cytoplasm]. r_1377_20_complex_formation, no gene assigned.
- KLMA_30073_folding [cell envelope] → r 1378 20 complex [cytoplasm]. r_1378_20_complex_formation, no gene assigned.
- KLMA_30073_folding [cell envelope] → r 1379 19 complex [cytoplasm]. r_1379_19_complex_formation, no gene assigned.
- KLMA_30073_folding [cell envelope] → r 1401 19 complex [cytoplasm]. r_1401_19_complex_formation, no gene assigned.
- KLMA_30073_folding [cell envelope] → r 1402 19 complex [cytoplasm]. r_1402_19_complex_formation, no gene assigned.
- KLMA_30073_folding [cell envelope] → r 1403 19 complex [cytoplasm]. r_1403_19_complex_formation, no gene assigned.
- KLMA_30073_folding [cell envelope] → r 1451 9 fwd complex [cytoplasm]. r_1451_9_fwd_complex_formation, no gene assigned.
- KLMA_30073_folding [cell envelope] → r 1451 9 rvs complex [cytoplasm]. r_1451_9_rvs_complex_formation, no gene assigned.
- KLMA_30073_folding [cell envelope] → r 1452 13 fwd complex [cytoplasm]. r_1452_13_fwd_complex_formation, no gene assigned.
- KLMA_30073_folding [cell envelope] → r 1452 13 rvs complex [cytoplasm]. r_1452_13_rvs_complex_formation, no gene assigned.
- KLMA_30073_folding [cell envelope] → r 1453 15 fwd complex [cytoplasm]. r_1453_15_fwd_complex_formation, no gene assigned.
- KLMA_30073_folding [cell envelope] → r 1453 15 rvs complex [cytoplasm]. r_1453_15_rvs_complex_formation, no gene assigned.
- KLMA_30073_folding [cell envelope] → r 1454 4 fwd complex [cytoplasm]. r_1454_4_fwd_complex_formation, no gene assigned.
- KLMA_30073_folding [cell envelope] → r 1454 4 rvs complex [cytoplasm]. r_1454_4_rvs_complex_formation, no gene assigned.
- KLMA_30073_folding [cell envelope] → r 1456 4 fwd complex [cytoplasm]. r_1456_4_fwd_complex_formation, no gene assigned.
- KLMA_30073_folding [cell envelope] → r 1456 4 rvs complex [cytoplasm]. r_1456_4_rvs_complex_formation, no gene assigned.
- KLMA_30073_folding [cell envelope] → r 1458 15 fwd complex [cytoplasm]. r_1458_15_fwd_complex_formation, no gene assigned.
- KLMA_30073_folding [cell envelope] → r 1458 15 rvs complex [cytoplasm]. r_1458_15_rvs_complex_formation, no gene assigned.
- KLMA_30073_folding [cell envelope] → r 1459 16 fwd complex [cytoplasm]. r_1459_16_fwd_complex_formation, no gene assigned.
- KLMA_30073_folding [cell envelope] → r 1459 16 rvs complex [cytoplasm]. r_1459_16_rvs_complex_formation, no gene assigned.
- KLMA_30073_folding [cell envelope] → r 1460 17 fwd complex [cytoplasm]. r_1460_17_fwd_complex_formation, no gene assigned.
- KLMA_30073_folding [cell envelope] → r 1460 17 rvs complex [cytoplasm]. r_1460_17_rvs_complex_formation, no gene assigned.
- KLMA_30073_folding [cell envelope] → r 1462 7 fwd complex [cytoplasm]. r_1462_7_fwd_complex_formation, no gene assigned.
- KLMA_30073_folding [cell envelope] → r 1462 7 rvs complex [cytoplasm]. r_1462_7_rvs_complex_formation, no gene assigned.
- KLMA_30073_folding [cell envelope] → r 1463 7 fwd complex [cytoplasm]. r_1463_7_fwd_complex_formation, no gene assigned.
- KLMA_30073_folding [cell envelope] → r 1463 7 rvs complex [cytoplasm]. r_1463_7_rvs_complex_formation, no gene assigned.
- KLMA_30073_folding [cell envelope] → r 1464 17 fwd complex [cytoplasm]. r_1464_17_fwd_complex_formation, no gene assigned.
- KLMA_30073_folding [cell envelope] → r 1464 17 rvs complex [cytoplasm]. r_1464_17_rvs_complex_formation, no gene assigned.
- KLMA 30089 peptide [cytoplasm] → KLMA 30089 peptide [mitochondrion]. Importing KLMA_30089 into m, no gene assigned.
- KLMA 30089 subunit [mitochondrion] → KLMA 30089 subunit [cytoplasm]. export KLMA_30089 subunit from m, no gene assigned.
- H2O [cytoplasm] + KLMA 30093 translocate 3 [cytoplasm] → KLMA_30093 [endoplasmic reticulum] + KLMA_30093_sp [endoplasmic reticulum]. KLMA_30093 Signal peptidase, no gene assigned.
- 2 Glucose(3)Mannose(9)GlucoseNAc(2)-PP-dolichol [endoplasmic reticulum] + KLMA_30093 [endoplasmic reticulum] → 2 dolichyl phosphate[endoplasmic reticulum] + KLMA_30093_G3M9 [endoplasmic reticulum]. KLMA_30093_ERNG_NG_OSTC_complex ER N-glycosylation, no gene assigned.
- KLMA_30093_sp [endoplasmic reticulum] → KLMA 30093 sp [cytoplasm]. KLMA_30093_export sp to cytosol, no gene assigned.
- 8 Ubiquitin for Transfer [cytoplasm] + KLMA_30093_M9_misf_G5 [endoplasmic reticulum] → 8 Ubiquitin [cytoplasm] + KLMA 30093 M9 misf G6 [cytoplasm]. KLMA_30093_M9_Survaliancecplx formation of misfoled protein_Yos9p_Hrd1p_Hrd3p, no gene assigned.
- KLMA 30093 M9 misf G6 [cytoplasm] → 4 N-acetyl-alpha-D-glucosamine 1-phosphate [cytoplasm] + 14 D-mannose [endoplasmic reticulum] + KLMA 30093 misfolding [cytoplasm]. KLMA 30093 M9 ERAD sec Dsk2p Rad23p Png1p Uba1p complex, no gene assigned.
- H2O [cytoplasm] + GTP [cytoplasm] + KLMA 30093 M8 GNG G4 mature[Golgi] [Golgi] → H+ [cytoplasm] + phosphate [cytoplasm] + GDP [cytoplasm] + KLMA_30093_folding [cell envelope]. KLMA 30093 M8 GNG G4 mature LDSV Arf1p Sec3p Sec5p Sec6p Sec8p Sec10p Sec15p Exo70p Exo84p Sec4p Chc1p Clc1p, no gene assigned.
- KLMA_30093_folding [cell envelope] → r 1311 1 fwd complex [cytoplasm]. r_1311_1_fwd_complex_formation, no gene assigned.
- KLMA_30093_folding [cell envelope] → r 1311 1 rvs complex [cytoplasm]. r_1311_1_rvs_complex_formation, no gene assigned.
- KLMA_30093_folding [cell envelope] → r 1312 1 fwd complex [cytoplasm]. r_1312_1_fwd_complex_formation, no gene assigned.
- KLMA_30093_folding [cell envelope] → r 1312 1 rvs complex [cytoplasm]. r_1312_1_rvs_complex_formation, no gene assigned.
- KLMA_30093_folding [cell envelope] → r 1313 1 fwd complex [cytoplasm]. r_1313_1_fwd_complex_formation, no gene assigned.
- KLMA_30093_folding [cell envelope] → r 1313 1 rvs complex [cytoplasm]. r_1313_1_rvs_complex_formation, no gene assigned.